Lactobacillus rhamnosus CRL1505 (Tjmoutinho/Lactobacillus): Reactions with no subsystem (part 1 of 2)
Organism: Lacticaseibacillus rhamnosus
300 reactions and 239 genes.

1. N-Acyl-L-aspartate amidohydrolase (rxn00390_c), EC 3.5.1.15
   H2O + N-Acyl-L-aspartate <=> L-Aspartate + Carboxylic acid  (cytosol)
   Genes: 1286405_._4_._peg_._1880

2. aminopeptidase (rxn12637_c), EC 3.4.13.18
   H2O + gly-asp-L <=> Glycine + L-Aspartate  (cytosol)
   Genes: 1286405_._4_._peg_._226 or (1286405_._4_._peg_._2387 or 1286405_._4_._peg_._808)

3. Gly-Phe aminopeptidase (rxn12846_c), EC 3.4.11.2
   H2O + Gly-Phe <=> Glycine + L-Phenylalanine  (cytosol)
   Genes: 1286405_._4_._peg_._226 or (1286405_._4_._peg_._2387 or 1286405_._4_._peg_._808)

4. aminopeptidase (rxn12641_c), EC 3.4.13.18
   H2O + L-alanylglycine <=> Glycine + L-Alanine  (cytosol)
   Genes: 1286405_._4_._peg_._226 or (1286405_._4_._peg_._2387 or 1286405_._4_._peg_._808)

5. Gly-Try aminopeptidase (rxn12847_c), EC 3.4.11.2
   H2O + Gly-Tyr <=> Glycine + L-Tyrosine  (cytosol)
   Genes: 1286405_._4_._peg_._226 or (1286405_._4_._peg_._2387 or 1286405_._4_._peg_._808)

6. aminopeptidase (rxn12646_c), EC 3.4.13.18
   H2O + Gly-Gln <=> Glycine + L-Glutamine  (cytosol)
   Genes: 1286405_._4_._peg_._226 or (1286405_._4_._peg_._2387 or 1286405_._4_._peg_._808)

7. Gly-Cys aminopeptidase (rxn12844_c), EC 3.4.11.2
   H2O + Gly-Cys <=> Glycine + L-Cysteine  (cytosol)
   Genes: 1286405_._4_._peg_._226 or (1286405_._4_._peg_._2387 or 1286405_._4_._peg_._808)

8. methionyl aminopeptidase (rxn12634_c)
   H2O + gly-glu-L <=> L-Glutamate + Glycine  (cytosol)
   Genes: 1286405_._4_._peg_._226 or (1286405_._4_._peg_._2387 or 1286405_._4_._peg_._808)

9. 10-Formyltetrahydrofolate:L-glutamate ligase (ADP-forming) (rxn01210_c), EC 6.3.2.12, 6.3.2.17
   ATP + L-Glutamate + 10-Formyltetrahydrofolate => ADP + Phosphate + H+ + 10-Formyl-THF-L-glutamate  (cytosol)
   Genes: 1286405_._4_._peg_._388 and 1286405_._4_._peg_._388

10. methionyl aminopeptidase (rxn12640_c)
   H2O + ala-L-glu-L <=> L-Glutamate + L-Alanine  (cytosol)
   Genes: 1286405_._4_._peg_._226 or (1286405_._4_._peg_._2387 or 1286405_._4_._peg_._808)

11. 4-Hydroxy-L-glutamate:2-oxoglutarate aminotransferase (rxn02339_c), EC 2.6.1.23
   2-Oxoglutarate + 4-Hydroxy-L-glutamate <=> L-Glutamate + 4-Hydroxy-2-oxoglutarate  (cytosol)
   Genes: 1286405_._4_._peg_._2386 or 1286405_._4_._peg_._637

12. ATP:L-glutamate 1-phosphotransferase (rxn00181_c), EC 2.7.2.13
   ATP + L-Glutamate + H+ <=> ADP + L-Glutamyl 1-phosphate  (cytosol)
   Genes: 1286405_._4_._peg_._106 or 1286405_._4_._peg_._3258

13. GramPositiveBiomass auto biomass (bio1)
   41.2914 ATP + 0.00793966 NAD + 0.00793966 NADP + 0.00793966 CoA + 0.00793966 FAD + 0.00793966 Pyridoxal phosphate + 0.00793966 S-Adenosyl-L-methionine + 0.261005 L-Glutamate + 0.00793966 Heme + 0.00793966 Mn2+ + 0.409331 Glycine + 0.00793966 Zn2+ + 0.267561 L-Alanine + 0.0424026 GTP + 0.323695 L-Lysine + 0.148326 L-Aspartate + 0.00793966 GSH + 0.00793966 Sulfate + 0.193398 L-Arginine + 0.0261242 CTP + 0.261005 L-Glutamine + 0.216753 L-Serine + 0.00793966 TPP + 0.00793966 Cu2+ + 0.113498 L-Methionine + 0.0282247 UTP + 0.00793966 Ca2+ + 0.0544956 L-Tryptophan + 0.176189 L-Phenylalanine + 41.257 H+ + 0.11104 L-Tyrosine + 0.056954 L-Cysteine + 0.00793966 Tetrahydrofolate + 0.00793966 Cl- + 0.34746 L-Leucine + 0.0144316 dATP + 0.00793966 Putrescine + 0.0819482 L-Histidine + 0.161028 L-Proline + 0.148326 L-Asparagine + 0.00793966 Co2+ + 0.307716 L-Valine + 0.186842 L-Threonine + 0.00793966 Calomide + 0.00793966 10-Formyltetrahydrofolate + 0.00793966 K+ + 0.00793966 Riboflavin + 0.0124429 dGTP + 0.00793966 Mg + 0.00793966 Spermidine + 0.270429 L-Isoleucine + 0.00793966 5-Methyltetrahydrofolate + 0.0124429 dCTP + 0.0144316 TTP + 0.00793966 Siroheme + 0.00180606 Bactoprenyl diphosphate + 0.00793966 Fe2+ + 0.00793966 fe3 + 0.00180606 tcam + 0.00793966 ACP + 0.00793966 2-Demethylmenaquinone 8 + 0.00793966 Menaquinone 8 + 0.00858713 phosphatidylethanolamine dioctadecanoyl + 0.00858713 Phosphatidylglycerol dioctadecanoyl + 0.00793966 Ubiquinone-8 + 0.00180606 Peptidoglycan polymer (n subunits) + 0.00180606 glycerol teichoic acid (n=45), linked, unsubstituted + 0.00180606 glycerol teichoic acid (n=45), linked, D-ala substituted + 0.00180606 glycerol teichoic acid (n=45), linked, glucose substituted + 0.00858713 Diisoheptadecanoylphosphatidylethanolamine + 0.00858713 Dianteisoheptadecanoylphosphatidylethanolamine + 0.00858713 Diisoheptadecanoylphosphatidylglycerol + 0.00858713 Dianteisoheptadecanoylphosphatidylglycerol + 0.00180606 Stearoyllipoteichoic acid (n=24), linked, unsubstituted + 0.00180606 Isoheptadecanoyllipoteichoic acid (n=24), linked, unsubstituted + 0.00180606 Anteisoheptadecanoyllipoteichoic acid (n=24), linked, unsubstituted + 0.00180606 Stearoyllipoteichoic acid (n=24), linked, glucose substituted + 0.00180606 Isoheptadecanoyllipoteichoic acid (n=24), linked, glucose substituted + 0.00180606 Anteisoheptadecanoyllipoteichoic acid (n=24), linked, glucose substituted + 0.00180606 Stearoyllipoteichoic acid (n=24), linked, N-acetyl-D-glucosamine + 0.00180606 Isoheptadecanoyllipoteichoic acid (n=24), linked, N-acetyl-D-glucosamine + 0.00180606 Anteisoheptadecanoyllipoteichoic acid (n=24), linked, N-acetyl-D-glucosamine + 0.00180606 Stearoyllipoteichoic acid (n=24), linked, D-alanine substituted + 0.00180606 Isoheptadecanoyllipoteichoic acid (n=24), linked, D-alanine substituted + 0.00180606 Anteisoheptadecanoyllipoteichoic acid (n=24), linked, D-alanine substituted + 0.00858713 Stearoylcardiolipin (B. subtilis) + 0.00858713 Isoheptadecanoylcardiolipin (B. subtilis) + 0.00858713 Anteisoheptadecanoylcardiolipin (B. subtilis) + Protein biosynthesis + DNA replication + RNA transcription => 45.354 H2O + 41.257 ADP + 41.2491 Phosphate + 0.184895 PPi + 0.00793966 Dimethylbenzimidazole + 0.00793966 Cobinamide + Biomass + 0.00793966 apo-ACP + 0.00722423 Peptidoglycan polymer (n-1 subunits)  (cytosol)

14. Peptidoglycan subunit synthesis (rxn10199_c)
   Undecaprenyl-diphospho-N-acetylmuramoyl--N-acetylglucosamine-L-ala-D-glu-meso-2-6-diaminopimeloyl-D-ala-D-ala + Peptidoglycan polymer (n-1 subunits) <=> Bactoprenyl diphosphate + Peptidoglycan polymer (n subunits)  (cytosol)
   Genes: 1286405_._4_._peg_._2840 or 1286405_._4_._peg_._632 or 1286405_._4_._peg_._901

15. Teichoic acid (unsubstituted) export (rxn10194_c), EC 3.6.3.40
   Prenol-45n teichoic acid + Peptidoglycan polymer (n-1 subunits) => H+ + Undecaprenylphosphate + glycerol teichoic acid (n=45), linked, unsubstituted  (cytosol)

16. Teichoic acid (D-alanine substituted) export (rxn10196_c), EC 3.6.3.40
   Prenol-45n teichoic acid-alanine substituted + Peptidoglycan polymer (n-1 subunits) => H+ + Undecaprenylphosphate + glycerol teichoic acid (n=45), linked, D-ala substituted  (cytosol)

17. Teichoic acid (glucose substituted) export (rxn10195_c), EC 3.6.3.40
   Prenol-45n teichoic acid-glucose substituted + Peptidoglycan polymer (n-1 subunits) => H+ + Undecaprenylphosphate + glycerol teichoic acid (n=45), linked, glucose substituted  (cytosol)

18. methionyl aminopeptidase (rxn12644_c)
   H2O + ala-L-Thr-L <=> L-Alanine + L-Threonine  (cytosol)
   Genes: 1286405_._4_._peg_._226 or (1286405_._4_._peg_._2387 or 1286405_._4_._peg_._808)

19. aminopeptidase (rxn12639_c), EC 3.4.13.18
   H2O + Ala-Gln <=> L-Alanine + L-Glutamine  (cytosol)
   Genes: 1286405_._4_._peg_._226 or (1286405_._4_._peg_._2387 or 1286405_._4_._peg_._808)

20. aminopeptidase (rxn12633_c), EC 3.4.13.18
   H2O + ala-L-asp-L <=> L-Alanine + L-Aspartate  (cytosol)
   Genes: 1286405_._4_._peg_._226 or (1286405_._4_._peg_._2387 or 1286405_._4_._peg_._808)

21. aminopeptidase (rxn12642_c), EC 3.4.13.18
   H2O + Ala-His <=> L-Alanine + L-Histidine  (cytosol)
   Genes: 1286405_._4_._peg_._226 or (1286405_._4_._peg_._2387 or 1286405_._4_._peg_._808)

22. methionyl aminopeptidase (rxn12636_c)
   H2O + H+ + met-L-ala-L <=> L-Alanine + L-Methionine  (cytosol)
   Genes: 1286405_._4_._peg_._226 or (1286405_._4_._peg_._2387 or 1286405_._4_._peg_._808)

23. aminopeptidase (rxn12635_c), EC 3.4.13.18
   H2O + Gly-Met <=> Glycine + L-Methionine  (cytosol)
   Genes: 1286405_._4_._peg_._226 or (1286405_._4_._peg_._2387 or 1286405_._4_._peg_._808)

24. Gly-Leu aminopeptidase (rxn12845_c), EC 3.4.11.2
   H2O + Gly-Leu <=> Glycine + L-Leucine  (cytosol)
   Genes: 1286405_._4_._peg_._226 or (1286405_._4_._peg_._2387 or 1286405_._4_._peg_._808)

25. Glycodeoxycholate amidohydrolase (rxn03094_c), EC 3.5.1.24
   H2O + Glycodeoxycholate <=> Glycine + Deoxycholate  (cytosol)
   Genes: 1286405_._4_._peg_._252

26. methionyl aminopeptidase (rxn12645_c)
   H2O + gly-asn-L <=> Glycine + L-Asparagine  (cytosol)
   Genes: 1286405_._4_._peg_._226 or (1286405_._4_._peg_._2387 or 1286405_._4_._peg_._808)

27. Taurodeoxycholate amidohydrolase (rxn03095_c), EC 3.5.1.24
   H2O + Taurodeoxycholate <=> Taurine + Deoxycholate  (cytosol)
   Genes: 1286405_._4_._peg_._252

28. N(alpha)-Benzyloxycarbonyl-L-leucine urethanehydrolase (rxn01854_c), EC 3.5.1.64
   H2O + H+ + N(alpha)-Benzyloxycarbonyl-L-leucine <=> CO2 + L-Leucine + Phenylcarbinol  (cytosol)
   Genes: 1286405_._4_._peg_._713

29. L-Histidinol:NAD+ oxidoreductase (rxn00859_c), EC 1.1.1.23
   H2O + 2 NAD + L-Histidinol <=> 2 NADH + 3 H+ + L-Histidine  (cytosol)
   Genes: 1286405_._4_._peg_._584

30. thiazole phosphate synthesis (rxn09310_c)
   ATP + L-Tyrosine + L-Cysteine + 1-deoxy-D-xylulose5-phosphate => H2O + CO2 + PPi + AMP + L-Alanine + 2 H+ + 4-Methyl-5--2-phosphoethyl-thiazole + 4-Hydroxy-benzylalcohol  (cytosol)
   Genes: 1286405_._4_._peg_._427

31. O-Acylcarnitine acylhydrolase (rxn06062_c), EC 3.1.1.28
   H2O + O-Acylcarnitine <=> Carboxylic acid + H+ + Carnitine  (cytosol)
   Genes: 1286405_._4_._peg_._34

32. Acyl-CoA hydrolase (rxn05824_c), EC 3.1.2.18, 3.1.2.19, 3.1.2.20
   H2O + Acyl-CoA <=> CoA + Carboxylic acid + 2 H+  (cytosol)
   Genes: 1286405_._4_._peg_._1101

33. palmitoyl-lipoteichoic acid synthesis (n=24), linked, glucose substituted (rxn10298_c), EC 2.4.1.52
   24 UDP-glucose + Palmitoyllipoteichoic acid (n=24), linked, unsubstituted <=> 24 UDP + Palmitoyllipoteichoic acid (n=24), linked, glucose substituted  (cytosol)
   Genes: 1286405_._4_._peg_._1392 or 1286405_._4_._peg_._1393 or 1286405_._4_._peg_._2383 or 1286405_._4_._peg_._2384 or 1286405_._4_._peg_._703

34. FACOAL160(ISO) (rxn05250_c), EC 6.2.1.3
   ATP + CoA + fa6 => PPi + AMP + fa6coa  (cytosol)
   Genes: 1286405_._4_._peg_._1557

35. 14-methyl-pentadecanoyl-ACP:[acyl-carrier-protein] transferase (rxn05456_c), EC 2.3.1.0
   CoA + 2 H+ + 14-methyl-pentadecanoyl-ACP <=> fa6coa + ACP  (cytosol)
   Genes: 1286405_._4_._peg_._1225

36. [Acyl-carrier-protein] acetyltransferase (rxn05457_c)
   CoA + Myristoyl-ACP <=> Myristoyl-CoA + ACP  (cytosol)
   Genes: 1286405_._4_._peg_._1225

37. stearyl-ACP:[acyl-carrier-protein] transferase (rxn05459_c), EC 2.3.1.3
   CoA + H+ + Octodecanoyl-ACP <=> strcoa + ACP  (cytosol)
   Genes: 1286405_._4_._peg_._1225

38. 13-methyl-tetra-decanoyl-ACP:[acyl-carrier-protein] transferase (rxn05453_c), EC 2.3.1.0
   CoA + 2 H+ + 13-methyl-tetra-decanoyl-ACP <=> fa3coa + ACP  (cytosol)
   Genes: 1286405_._4_._peg_._1225

39. 2-methylbutanoyl-CoA:[acyl-carrier-protein] transferase (rxn05358_c), EC 2.3.1.0
   2-Methylbutyryl-CoA + ACP <=> CoA + H+ + 2-methylbutyryl-ACP  (cytosol)
   Genes: 1286405_._4_._peg_._1225

40. 4-methyl-3-oxo-hexanoyl-ACP:malonyl-[acyl-carrier-protein] C-acyltransferase (decarboxylating) (rxn05359_c), EC 2.3.1.0
   Malonyl-acyl-carrierprotein- + 2-methylbutyryl-ACP => CO2 + ACP + 4-methyl-3-oxo-hexanoyl-ACP  (cytosol)
   Genes: 1286405_._4_._peg_._1223 and 1286405_._4_._peg_._1228

41. 2-methylpropionyl-CoA:[acyl-carrier-protein] transferase (rxn05408_c), EC 2.3.1.0
   Isobutyryl-CoA + ACP <=> CoA + H+ + isobutyryl-ACP  (cytosol)
   Genes: 1286405_._4_._peg_._1225

42. 2-methylpropionyl-ACP:malonyl-[acyl-carrier-protein] C-acyltransferase (decarboxylating) (rxn05409_c), EC 2.3.1.0
   Malonyl-acyl-carrierprotein- + isobutyryl-ACP => CO2 + ACP + 4-methyl-3-oxo-pentanoyl-ACP  (cytosol)
   Genes: 1286405_._4_._peg_._1223 and 1286405_._4_._peg_._1228

43. 14-methyl-hexa-decanoyl-ACP:[acyl-carrier-protein] transferase (rxn05452_c), EC 2.3.1.0
   CoA + 2 H+ + 14-methyl-hexa-decanoyl-ACP <=> fa12coa + ACP  (cytosol)
   Genes: 1286405_._4_._peg_._1225

44. anteisoheptadecanoyl-glycerol-3-phosphate O-acyltransferase (rxn10206_c), EC 2.3.1.15
   Glycerol-3-phosphate + fa12coa => CoA + 1-anteisoheptadecanoyl-sn-glycerol 3-phosphate  (cytosol)

45. anteisoheptadecanoyl-1-acylglycerol-3-phosphate O-acyltransferase (rxn10215_c), EC 2.3.1.51
   fa12coa + 1-anteisoheptadecanoyl-sn-glycerol 3-phosphate => CoA + H+ + 1,2-dianteisoheptadecanoyl-sn-glycerol 3-phosphate  (cytosol)

46. anteisoheptadecanoyl-Diacylglycerol kinase (rxn10254_c), EC 2.7.1.107
   ATP + 1,2-Dianteisoheptadecanoyl-sn-glycerol <=> ADP + 1,2-dianteisoheptadecanoyl-sn-glycerol 3-phosphate  (cytosol)
   Genes: 1286405_._4_._peg_._670

47. anteisoheptadecanoyl-phosphatidate cytidylyltransferase (rxn10221_c), EC 2.7.7.41
   CTP + 1,2-dianteisoheptadecanoyl-sn-glycerol 3-phosphate <=> PPi + H+ + CDP-1,2-dianteisoheptadecanoylglycerol  (cytosol)
   Genes: 1286405_._4_._peg_._741

48. anteisoheptadecanoyl-CDPdiacylglycerol:sn-glycerol-3-phosphate 3-phosphatidyltransferase (rxn10260_c), EC 2.7.8.5
   Glycerol-3-phosphate + CDP-1,2-dianteisoheptadecanoylglycerol <=> CMP + Dianteisoheptadecanoylphosphatidylglycerophosphate  (cytosol)
   Genes: 1286405_._4_._peg_._51

49. anteisoheptadecanoyl-Phosphatidylglycerophosphate phosphohydrolase (rxn10266_c), EC 3.1.3.27
   H2O + Dianteisoheptadecanoylphosphatidylglycerophosphate => Phosphate + H+ + Dianteisoheptadecanoylphosphatidylglycerol  (cytosol)

50. anteisoheptadecanoyl-cardiolipin synthase (rxn10338_c)
   2 Dianteisoheptadecanoylphosphatidylglycerol => Glycerol + Anteisoheptadecanoylcardiolipin (B. subtilis)  (cytosol)

51. Glycerophosphodiester phosphodiesterase (Glycerophosphoglycerol) (rxn08669_c), EC 3.1.4.46
   H2O + Glycerophosphoglycerol <=> H+ + Glycerol-3-phosphate + Glycerol  (cytosol)
   Genes: 1286405_._4_._peg_._1883 or 1286405_._4_._peg_._2846 or 1286405_._4_._peg_._908

52. isopentadecanoyl-CDPdiacylglycerol:sn-glycerol-3-phosphate 3-phosphatidyltransferase (rxn10262_c), EC 2.7.8.5
   Glycerol-3-phosphate + CDP-1,2-diisopentadecanoylglycerol <=> CMP + Diisopentadecanoylphosphatidylglycerophosphate  (cytosol)
   Genes: 1286405_._4_._peg_._51

53. anteisopentadecanoyl-CDPdiacylglycerol:sn-glycerol-3-phosphate 3-phosphatidyltransferase (rxn10263_c), EC 2.7.8.5
   Glycerol-3-phosphate + CDP-1,2-dianteisopentadecanoylglycerol <=> CMP + Dianteisopentadecanoylphosphatidylglycerophosphate  (cytosol)
   Genes: 1286405_._4_._peg_._51

54. Phosphatidylglycerol synthase (n-C16:0) (rxn09111_c), EC 2.7.8.5
   Glycerol-3-phosphate + CDP-1,2-dihexadecanoylglycerol <=> CMP + Phosphatidylglycerophosphate dihexadecanoyl  (cytosol)
   Genes: 1286405_._4_._peg_._51

55. Phosphatidylglycerol synthase (n-C18:1) (rxn09114_c), EC 2.7.8.5
   Glycerol-3-phosphate + CDP-1,2-dioctadec-11-enoylglycerol <=> CMP + Phosphatidylglycerophosphate dioctadec-11-enoyl  (cytosol)
   Genes: 1286405_._4_._peg_._51

56. isohexadecanoyl-CDPdiacylglycerol:sn-glycerol-3-phosphate 3-phosphatidyltransferase (rxn10264_c), EC 2.7.8.5
   Glycerol-3-phosphate + CDP-1,2-diisohexadecanoylglycerol <=> CMP + Diisohexadecanoylphosphatidylglycerophosphate  (cytosol)
   Genes: 1286405_._4_._peg_._51

57. glycerol-3-phosphate dehydrogenase (menaquinone-8) (rxn08557_c), EC 1.1.99.5
   Glycerol-3-phosphate + Menaquinone 8 => Glycerone-phosphate + Menaquinol 8  (cytosol)
   Genes: 1286405_._4_._peg_._2681

58. Phosphatidylglycerol synthase (n-C18:0) (rxn09113_c), EC 2.7.8.5
   Glycerol-3-phosphate + CDP-1,2-dioctadecanoylglycerol <=> CMP + Phosphatidylglycerophosphate dioctadecanoyl  (cytosol)
   Genes: 1286405_._4_._peg_._51

59. Phosphatidylglycerol synthase (n-C14:1) (rxn09110_c), EC 2.7.8.5
   Glycerol-3-phosphate + CDP-1,2-ditetradec-7-enoylglycerol <=> CMP + Phosphatidylglycerophosphate ditetradec-7-enoyl  (cytosol)
   Genes: 1286405_._4_._peg_._51

60. Phosphatidylglycerol synthase (n-C14:0) (rxn09109_c), EC 2.7.8.5
   Glycerol-3-phosphate + CDP-1,2-ditetradecanoylglycerol <=> CMP + Phosphatidylglycerophosphate ditetradecanoyl  (cytosol)
   Genes: 1286405_._4_._peg_._51

61. isoheptadecanoyl-CDPdiacylglycerol:sn-glycerol-3-phosphate 3-phosphatidyltransferase (rxn10259_c), EC 2.7.8.5
   Glycerol-3-phosphate + CDP-1,2-diisoheptadecanoylglycerol <=> CMP + Diisoheptadecanoylphosphatidylglycerophosphate  (cytosol)
   Genes: 1286405_._4_._peg_._51

62. isoheptadecanoyl-Phosphatidylglycerophosphate phosphohydrolase (rxn10265_c), EC 3.1.3.27
   H2O + Diisoheptadecanoylphosphatidylglycerophosphate => Phosphate + H+ + Diisoheptadecanoylphosphatidylglycerol  (cytosol)

63. isoheptadecanoyl-cardiolipin synthase (rxn10337_c)
   2 Diisoheptadecanoylphosphatidylglycerol => Glycerol + Isoheptadecanoylcardiolipin (B. subtilis)  (cytosol)

64. isotetradecanoyl-CDPdiacylglycerol:sn-glycerol-3-phosphate 3-phosphatidyltransferase (rxn10261_c), EC 2.7.8.5
   Glycerol-3-phosphate + CDP-1,2-diisotetradecanoylglycerol <=> CMP + Diisotetradecanoylphosphatidylglycerophosphate  (cytosol)
   Genes: 1286405_._4_._peg_._51

65. Phosphatidylglycerol synthase (n-C12:0) (rxn09108_c), EC 2.7.8.5
   Glycerol-3-phosphate + CDP-1,2-didodecanoylglycerol <=> CMP + Phosphatidylglycerophosphate didodecanoyl  (cytosol)
   Genes: 1286405_._4_._peg_._51

66. Phosphatidylglycerol synthase (n-C16:1) (rxn09112_c), EC 2.7.8.5
   Glycerol-3-phosphate + CDP-1,2-dihexadec-9-enoylglycerol <=> CMP + Phosphatidylglycerophosphate dihexadec-9-enoyl  (cytosol)
   Genes: 1286405_._4_._peg_._51

67. Lysophospholipase L2 (2-acylglycerophosphotidate, n-C18:0) (rxn08822_c), EC 3.1.1.5
   2 H+ + Glycerol-3-phosphate + ocdca => H2O + 2-octadecanoyl-sn-glycerol 3-phosphate  (cytosol)

68. Phospholipase A1 (phosphatidate, n-C18:0) (periplasm) (rxn09128_c), EC 3.1.1.32
   H+ + ocdca + 2-octadecanoyl-sn-glycerol 3-phosphate => H2O + 1,2-dioctadecanoyl-sn-glycerol 3-phosphate  (cytosol)

69. CDP-diacylglycerol synthetase (n-C18:0) (rxn08311_c), EC 2.7.7.41
   CTP + 1,2-dioctadecanoyl-sn-glycerol 3-phosphate <=> PPi + H+ + CDP-1,2-dioctadecanoylglycerol  (cytosol)
   Genes: 1286405_._4_._peg_._741

70. diacylglycerol kinase (n-C18:0) (rxn08299_c), EC 2.7.1.107
   ATP + 1,2-Diacyl-sn-glycerol dioctadecanoyl <=> ADP + 1,2-dioctadecanoyl-sn-glycerol 3-phosphate  (cytosol)
   Genes: 1286405_._4_._peg_._670

71. isoheptadecanoyl-glycerol-3-phosphate O-acyltransferase (rxn10205_c), EC 2.3.1.15
   Glycerol-3-phosphate + fa11coa => CoA + 1-isoheptadecanoyl-sn-glycerol 3-phosphate  (cytosol)

72. isoheptadecanoyl-1-acylglycerol-3-phosphate O-acyltransferase (rxn10214_c), EC 2.3.1.51
   fa11coa + 1-isoheptadecanoyl-sn-glycerol 3-phosphate => CoA + H+ + 1,2-diisoheptadecanoyl-sn-glycerol 3-phosphate  (cytosol)

73. isoheptadecanoyl-Diacylglycerol kinase (rxn10253_c), EC 2.7.1.107
   ATP + 1,2-Diisoheptadecanoyl-sn-glycerol <=> ADP + 1,2-diisoheptadecanoyl-sn-glycerol 3-phosphate  (cytosol)
   Genes: 1286405_._4_._peg_._670

74. isoheptadecanoyl-phosphatidate cytidylyltransferase (rxn10220_c), EC 2.7.7.41
   CTP + 1,2-diisoheptadecanoyl-sn-glycerol 3-phosphate <=> PPi + H+ + CDP-1,2-diisoheptadecanoylglycerol  (cytosol)
   Genes: 1286405_._4_._peg_._741

75. isoheptadecanoyl-CDPdiacylglycerol-serine O-phosphatidyltransferase (rxn10226_c), EC 2.7.8.8
   L-Serine + CDP-1,2-diisoheptadecanoylglycerol => CMP + 2 H+ + Diisoheptadecanoylphosphatidylserine  (cytosol)

76. isoheptadecanoyl-phosphatidylserine decarboxylase (rxn10232_c), EC 4.1.1.65
   2 H+ + Diisoheptadecanoylphosphatidylserine => CO2 + Diisoheptadecanoylphosphatidylethanolamine  (cytosol)

77. anteisoheptadecanoyl-CDPdiacylglycerol-serine O-phosphatidyltransferase (rxn10227_c), EC 2.7.8.8
   L-Serine + CDP-1,2-dianteisoheptadecanoylglycerol => CMP + 2 H+ + Dianteisoheptadecanoylphosphatidylserine  (cytosol)

78. anteisoheptadecanoyl-phosphatidylserine decarboxylase (rxn10233_c), EC 4.1.1.65
   2 H+ + Dianteisoheptadecanoylphosphatidylserine => CO2 + Dianteisoheptadecanoylphosphatidylethanolamine  (cytosol)

79. 12-methyl-tetra-decanoyl-ACP:[acyl-carrier-protein] transferase (rxn05451_c), EC 2.3.1.0
   CoA + 2 H+ + 12-methyl-tetra-decanoyl-ACP <=> fa4coa + ACP  (cytosol)
   Genes: 1286405_._4_._peg_._1225

80. 12-methyl-tridecanoyl-ACP:[acyl-carrier-protein] transferase (rxn05455_c), EC 2.3.1.0
   CoA + 2 H+ + 12-methyl-tridecanoyl-ACP <=> fa1coa + ACP  (cytosol)
   Genes: 1286405_._4_._peg_._1225

81. 15-methyl-hexa-decanoyl-ACP:[acyl-carrier-protein] transferase (rxn05454_c), EC 2.3.1.0
   CoA + 2 H+ + 15-methyl-hexa-decanoyl-ACP <=> fa11coa + ACP  (cytosol)
   Genes: 1286405_._4_._peg_._1225

82. 3-methylbutanoyl-CoA:[acyl-carrier-protein] transferase (rxn05383_c), EC 2.3.1.0
   Isovaleryl-CoA + ACP <=> CoA + H+ + isovaleryl-ACP  (cytosol)
   Genes: 1286405_._4_._peg_._1225

83. 3-methylbutanoyl-ACP:malonyl-[acyl-carrier-protein] C-acyltransferase (decarboxylating) (rxn05384_c), EC 2.3.1.0
   Malonyl-acyl-carrierprotein- + isovaleryl-ACP => CO2 + ACP + 5-methyl-3-oxo-hexanoyl-ACP  (cytosol)
   Genes: 1286405_._4_._peg_._1223 and 1286405_._4_._peg_._1228

84. 5-methyl-3-oxo-hexanoyl-ACP:NADP+ oxidoreductase (rxn05385_c), EC 1.1.1.0
   NADPH + H+ + 5-methyl-3-oxo-hexanoyl-ACP => NADP + 5-methyl-3-hydroxy-hexanoyl-ACP  (cytosol)

85. 5-methyl-3-hydroxy-hexanoyl-ACP hydro-lyase (rxn05386_c), EC 4.2.1.0
   5-methyl-3-hydroxy-hexanoyl-ACP => H2O + 5-methyl-trans-hex-2-enoyl-ACP  (cytosol)

86. 5-methyl-trans-hex-2-enoyl-ACP:NAD+ oxidoreductase (A-specific) (rxn05439_c), EC 1.3.1.0
   NADH + H+ + 5-methyl-trans-hex-2-enoyl-ACP => NAD + 5-methyl-hexanoyl-ACP  (cytosol)

87. 5-methyl-hexanoyl-ACP:malonyl-[acyl-carrier-protein] C-acyltransferase (decarboxylating) (rxn05388_c), EC 2.3.1.0
   Malonyl-acyl-carrierprotein- + 5-methyl-hexanoyl-ACP => CO2 + ACP + 7-methyl-3-oxo-octanoyl-ACP  (cytosol)
   Genes: 1286405_._4_._peg_._1223 and 1286405_._4_._peg_._1228

88. 7-methyl-3-oxo-octanoyl-ACP:NADP+ oxidoreductase (rxn05389_c), EC 1.1.1.0
   NADPH + H+ + 7-methyl-3-oxo-octanoyl-ACP => NADP + 7-methyl-3-hydroxy-octanoyl-ACP  (cytosol)

89. 7-methyl-3-hydroxy-octanoyl-ACP hydro-lyase (rxn05390_c), EC 4.2.1.0
   7-methyl-3-hydroxy-octanoyl-ACP => H2O + 7-methyl-trans-oct-2-enoyl-ACP  (cytosol)

90. 7-methyl-trans-oct-2-enoyl-ACP:NAD+ oxidoreductase (A-specific) (rxn05440_c), EC 1.3.1.0
   NADH + H+ + 7-methyl-trans-oct-2-enoyl-ACP => NAD + 7-methyl-octanoyl-ACP  (cytosol)

91. 7-methyl-octanoyl-ACP:malonyl-[acyl-carrier-protein] C-acyltransferase (decarboxylating) (rxn05392_c), EC 2.3.1.0
   Malonyl-acyl-carrierprotein- + 7-methyl-octanoyl-ACP => CO2 + ACP + 9-methyl-3-oxo-decanoyl-ACP  (cytosol)
   Genes: 1286405_._4_._peg_._1223 and 1286405_._4_._peg_._1228

92. 9-methyl-3-oxo-decanoyl-ACP:NADP+ oxidoreductase (rxn05393_c), EC 1.1.1.0
   NADPH + H+ + 9-methyl-3-oxo-decanoyl-ACP => NADP + 9-methyl-3-hydroxy-decanoyl-ACP  (cytosol)

93. 9-methyl-3-hydroxy-decanoyl-ACP hydro-lyase (rxn05394_c), EC 4.2.1.0
   9-methyl-3-hydroxy-decanoyl-ACP => H2O + 9-methyl-trans-dec-2-enoyl-ACP  (cytosol)

94. 9-methyl-trans-dec-2-enoyl-ACP:NAD+ oxidoreductase (A-specific) (rxn05441_c), EC 1.3.1.0
   NADH + H+ + 9-methyl-trans-dec-2-enoyl-ACP => NAD + 9-methyl-decanoyl-ACP  (cytosol)

95. 9-methyl-decanoyl-ACP:malonyl-[acyl-carrier-protein] C-acyltransferase (decarboxylating) (rxn05396_c), EC 2.3.1.0
   Malonyl-acyl-carrierprotein- + 9-methyl-decanoyl-ACP => CO2 + ACP + 11-methyl-3-oxo-dodecanoyl-ACP  (cytosol)
   Genes: 1286405_._4_._peg_._1223 and 1286405_._4_._peg_._1228

96. 11-methyl-3-oxo-dodecanoyl-ACP:NADP+ oxidoreductase (rxn05397_c), EC 1.1.1.0
   NADPH + H+ + 11-methyl-3-oxo-dodecanoyl-ACP => NADP + 11-methyl-3-hydroxy-dodecanoyl-ACP  (cytosol)

97. 11-methyl-3-hydroxy-dodecanoyl-ACP hydro-lyase (rxn05398_c), EC 4.2.1.0
   11-methyl-3-hydroxy-dodecanoyl-ACP => H2O + 11-methyl-trans-dodec-2-enoyl-ACP  (cytosol)

98. 11-methyl-trans-dodec-2-enoyl-ACP:NAD+ oxidoreductase (A-specific) (rxn05442_c), EC 1.3.1.0
   NADH + H+ + 11-methyl-trans-dodec-2-enoyl-ACP => NAD + 11-methyl-dodecanoyl-ACP  (cytosol)

99. 11-methyl-dodecanoyl-ACP:malonyl-[acyl-carrier-protein] C-acyltransferase (decarboxylating) (rxn05400_c), EC 2.3.1.0
   Malonyl-acyl-carrierprotein- + 11-methyl-dodecanoyl-ACP => CO2 + ACP + 13-methyl-3-oxo-tetra-decanoyl-ACP  (cytosol)
   Genes: 1286405_._4_._peg_._1223 and 1286405_._4_._peg_._1228

100. 13-methyl-3-oxo-tetra-decanoyl-ACP:NADP+ oxidoreductase (rxn05401_c), EC 1.1.1.0
   NADPH + H+ + 13-methyl-3-oxo-tetra-decanoyl-ACP => NADP + 13-methyl-3-hydroxy-tetra-decanoyl-ACP  (cytosol)

101. 13-methyl-3-hydroxy-tetra-decanoyl-ACP hydro-lyase (rxn05402_c), EC 4.2.1.0
   13-methyl-3-hydroxy-tetra-decanoyl-ACP => H2O + 13-methyl-trans-tetra-dec-2-enoyl-ACP  (cytosol)

102. 13-methyl-trans-tetra-dec-2-enoyl-ACP:NAD+ oxidoreductase (A-specific) (rxn05443_c), EC 1.3.1.0
   NADH + H+ + 13-methyl-trans-tetra-dec-2-enoyl-ACP => NAD + 13-methyl-tetra-decanoyl-ACP  (cytosol)

103. 13-methyl-tetra-decanoyl-ACP:malonyl-[acyl-carrier-protein] C-acyltransferase (decarboxylating) (rxn05404_c), EC 2.3.1.0
   Malonyl-acyl-carrierprotein- + 13-methyl-tetra-decanoyl-ACP => CO2 + ACP + 15-methyl-3-oxo-hexa-decanoyl-ACP  (cytosol)
   Genes: 1286405_._4_._peg_._1223 and 1286405_._4_._peg_._1228

104. 15-methyl-3-oxo-hexa-decanoyl-ACP:NADP+ oxidoreductase (rxn05405_c), EC 1.1.1.0
   NADPH + H+ + 15-methyl-3-oxo-hexa-decanoyl-ACP => NADP + 15-methyl-3-hydroxy-hexa-decanoyl-ACP  (cytosol)

105. 15-methyl-3-hydroxy-hexa-decanoyl-ACP hydro-lyase (rxn05406_c), EC 4.2.1.0
   15-methyl-3-hydroxy-hexa-decanoyl-ACP => H2O + 15-methyl-trans-hexa-dec-2-enoyl-ACP  (cytosol)

106. 15-methyl-trans-hexa-dec-2-enoyl-ACP:NAD+ oxidoreductase (A-specific) (rxn05444_c), EC 1.3.1.0
   NADH + H+ + 15-methyl-trans-hexa-dec-2-enoyl-ACP => NAD + 15-methyl-hexa-decanoyl-ACP  (cytosol)

107. 4-methyl-3-oxo-hexanoyl-ACP:NADP+ oxidoreductase (rxn05360_c), EC 1.1.1.0
   NADPH + H+ + 4-methyl-3-oxo-hexanoyl-ACP => NADP + 4-methyl-3-hydroxy-hexanoyl-ACP  (cytosol)

108. 4-methyl-3-hydroxy-hexanoyl-ACP hydro-lyase (rxn05361_c), EC 4.2.1.0
   4-methyl-3-hydroxy-hexanoyl-ACP => H2O + 4-methyl-trans-hex-2-enoyl-ACP  (cytosol)

109. 4-methyl-trans-hex-2-enoyl-ACP:NAD+ oxidoreductase (A-specific) (rxn05433_c), EC 1.3.1.0
   NADH + H+ + 4-methyl-trans-hex-2-enoyl-ACP => NAD + 4-methyl-hexanoyl-ACP  (cytosol)

110. 4-methyl-hexanoyl-ACP:malonyl-[acyl-carrier-protein] C-acyltransferase (decarboxylating) (rxn05363_c), EC 2.3.1.0
   Malonyl-acyl-carrierprotein- + 4-methyl-hexanoyl-ACP => CO2 + ACP + 6-methyl-3-oxo-octanoyl-ACP  (cytosol)
   Genes: 1286405_._4_._peg_._1223 and 1286405_._4_._peg_._1228

111. 6-methyl-3-oxo-octanoyl-ACP:NADP+ oxidoreductase (rxn05364_c), EC 1.1.1.0
   NADPH + H+ + 6-methyl-3-oxo-octanoyl-ACP => NADP + 6-methyl-3-hydroxy-octanoyl-ACP  (cytosol)

112. 6-methyl-3-hydroxy-octanoyl-ACP hydro-lyase (rxn05365_c), EC 4.2.1.0
   6-methyl-3-hydroxy-octanoyl-ACP => H2O + 6-methyl-trans-oct-2-enoyl-ACP  (cytosol)

113. 6-methyl-trans-oct-2-enoyl-ACP:NAD+ oxidoreductase (A-specific) (rxn05434_c), EC 1.3.1.0
   NADH + H+ + 6-methyl-trans-oct-2-enoyl-ACP => NAD + 6-methyl-octanoyl-ACP  (cytosol)

114. 6-methyl-octanoyl-ACP:malonyl-[acyl-carrier-protein] C-acyltransferase (decarboxylating) (rxn05367_c), EC 2.3.1.0
   Malonyl-acyl-carrierprotein- + 6-methyl-octanoyl-ACP => CO2 + ACP + 8-methyl-3-oxo-decanoyl-ACP  (cytosol)
   Genes: 1286405_._4_._peg_._1223 and 1286405_._4_._peg_._1228

115. 8-methyl-3-oxo-decanoyl-ACP:NADP+ oxidoreductase (rxn05368_c), EC 1.1.1.0
   NADPH + H+ + 8-methyl-3-oxo-decanoyl-ACP => NADP + 8-methyl-3-hydroxy-decanoyl-ACP  (cytosol)

116. 8-methyl-3-hydroxy-decanoyl-ACP hydro-lyase (rxn05369_c), EC 4.2.1.0
   8-methyl-3-hydroxy-decanoyl-ACP => H2O + 8-methyl-trans-dec-2-enoyl-ACP  (cytosol)

117. 8-methyl-trans-dec-2-enoyl-ACP:NAD+ oxidoreductase (A-specific) (rxn05435_c), EC 1.3.1.0
   NADH + H+ + 8-methyl-trans-dec-2-enoyl-ACP => NAD + 8-methyl-decanoyl-ACP  (cytosol)

118. 8-methyl-decanoyl-ACP:malonyl-[acyl-carrier-protein] C-acyltransferase (decarboxylating) (rxn05371_c), EC 2.3.1.0
   Malonyl-acyl-carrierprotein- + 8-methyl-decanoyl-ACP => CO2 + ACP + 10-methyl-3-oxo-dodecanoyl-ACP  (cytosol)
   Genes: 1286405_._4_._peg_._1223 and 1286405_._4_._peg_._1228

119. 10-methyl-3-oxo-dodecanoyl-ACP:NADP+ oxidoreductase (rxn05372_c), EC 1.1.1.0
   NADPH + H+ + 10-methyl-3-oxo-dodecanoyl-ACP => NADP + 10-methyl-3-hydroxy-dodecanoyl-ACP  (cytosol)

120. 10-methyl-3-hydroxy-dodecanoyl-ACP hydro-lyase (rxn05373_c), EC 4.2.1.0
   10-methyl-3-hydroxy-dodecanoyl-ACP => H2O + 10-methyl-trans-dodec-2-enoyl-ACP  (cytosol)

121. 10-methyl-trans-dodec-2-enoyl-ACP:NAD+ oxidoreductase (A-specific) (rxn05436_c), EC 1.3.1.0
   NADH + H+ + 10-methyl-trans-dodec-2-enoyl-ACP => NAD + 10-methyl-dodecanoyl-ACP  (cytosol)

122. 10-methyl-dodecanoyl-ACP:malonyl-[acyl-carrier-protein] C-acyltransferase (decarboxylating) (rxn05375_c), EC 2.3.1.0
   Malonyl-acyl-carrierprotein- + 10-methyl-dodecanoyl-ACP => CO2 + ACP + 12-methyl-3-oxo-tetra-decanoyl-ACP  (cytosol)
   Genes: 1286405_._4_._peg_._1223 and 1286405_._4_._peg_._1228

123. 12-methyl-3-oxo-tetra-decanoyl-ACP:NADP+ oxidoreductase (rxn05376_c), EC 1.1.1.0
   NADPH + H+ + 12-methyl-3-oxo-tetra-decanoyl-ACP => NADP + 12-methyl-3-hydroxy-tetra-decanoyl-ACP  (cytosol)

124. 12-methyl-3-hydroxy-tetra-decanoyl-ACP hydro-lyase (rxn05377_c), EC 4.2.1.0
   12-methyl-3-hydroxy-tetra-decanoyl-ACP => H2O + 12-methyl-trans-tetra-dec-2-enoyl-ACP  (cytosol)

125. 12-methyl-trans-tetra-dec-2-enoyl-ACP:NAD+ oxidoreductase (A-specific) (rxn05437_c), EC 1.3.1.0
   NADH + H+ + 12-methyl-trans-tetra-dec-2-enoyl-ACP => NAD + 12-methyl-tetra-decanoyl-ACP  (cytosol)

126. 12-methyl-tetra-decanoyl-ACP:malonyl-[acyl-carrier-protein] C-acyltransferase (decarboxylating) (rxn05379_c), EC 2.3.1.0
   Malonyl-acyl-carrierprotein- + 12-methyl-tetra-decanoyl-ACP => CO2 + ACP + 14-methyl-3-oxo-hexa-decanoyl-ACP  (cytosol)
   Genes: 1286405_._4_._peg_._1223 and 1286405_._4_._peg_._1228

127. 14-methyl-3-oxo-hexa-decanoyl-ACP:NADP+ oxidoreductase (rxn05380_c), EC 1.1.1.0
   NADPH + H+ + 14-methyl-3-oxo-hexa-decanoyl-ACP => NADP + 14-methyl-3-hydroxy-hexa-decanoyl-ACP  (cytosol)

128. 14-methyl-3-hydroxy-hexa-decanoyl-ACP hydro-lyase (rxn05381_c), EC 4.2.1.0
   14-methyl-3-hydroxy-hexa-decanoyl-ACP => H2O + 14-methyl-trans-hexa-dec-2-enoyl-ACP  (cytosol)

129. 14-methyl-trans-hexa-dec-2-enoyl-ACP:NAD+ oxidoreductase (A-specific) (rxn05438_c), EC 1.3.1.0
   NADH + H+ + 14-methyl-trans-hexa-dec-2-enoyl-ACP => NAD + 14-methyl-hexa-decanoyl-ACP  (cytosol)

130. DNA replication (rxn13783_c)
   => DNA replication  (cytosol)
   Genes: (1286405_._4_._peg_._2045 or 1286405_._4_._peg_._3315 or 1286405_._4_._peg_._3316) and (1286405_._4_._peg_._2046 or 1286405_._4_._peg_._3314) and (1286405_._4_._peg_._2054 or 1286405_._4_._peg_._2056 or 1286405_._4_._peg_._3279) and 1286405_._4_._peg_._1365 and 1286405_._4_._peg_._1371 and 1286405_._4_._peg_._190 and 1286405_._4_._peg_._2050 and 1286405_._4_._peg_._2051 and 1286405_._4_._peg_._462 and 1286405_._4_._peg_._497 and 1286405_._4_._peg_._504 and 1286405_._4_._peg_._505 and 1286405_._4_._peg_._516 and 1286405_._4_._peg_._552 and 1286405_._4_._peg_._560 and 1286405_._4_._peg_._561 and 1286405_._4_._peg_._770 and 1286405_._4_._peg_._791 and 1286405_._4_._peg_._872

131. ATP:guanidinoethyyl-methyl-phosphate phosphotransferase (rxn03046_c), EC 2.7.3.7
   ATP + Guanidinoethyl methyl phosphate <=> ADP + H+ + N'-Phosphoguanidinoethyl methyl phosphate  (cytosol)
   Genes: 1286405_._4_._peg_._1725

132. ATP:D-ribose-5-phosphate 1-phosphotransferase (rxn00771_c), EC 2.7.1.18
   ATP + H+ + ribose-5-phosphate <=> ADP + Ribose 1,5-bisphosphate  (cytosol)
   Genes: 1286405_._4_._peg_._293

133. isopentadecanoyl-lipoteichoic acid synthesis (n=24), linked, glucose substituted (rxn10304_c), EC 2.4.1.52
   24 UDP-glucose + Isopentadecanoyllipoteichoic acid (n=24), linked, unsubstituted <=> 24 UDP + Isopentadecanoyllipoteichoic acid (n=24), linked, glucose substituted  (cytosol)
   Genes: 1286405_._4_._peg_._1392 or 1286405_._4_._peg_._1393 or 1286405_._4_._peg_._2383 or 1286405_._4_._peg_._2384 or 1286405_._4_._peg_._703

134. rxn03463 (rxn03463_c), EC 2.4.99.8
   CMP-N-acetylneuraminate + GT1a <=> CMP + H+ + GQ1  (cytosol)
   Genes: 1286405_._4_._peg_._800

135. Acylneuraminyl hydrolase (rxn03465_c), EC 3.2.1.18
   Neu5Ac + GT1b <=> H2O + GQ1  (cytosol)
   Genes: 1286405_._4_._peg_._2724

136. Lactose galactohydrolase (rxn00816_c), EC 3.2.1.108, 3.2.1.23
   H2O + LACT <=> D-Glucose + Galactose  (cytosol)
   Genes: (1286405_._4_._peg_._3322 or 1286405_._4_._peg_._3323) or (1286405_._4_._peg_._2376 or 1286405_._4_._peg_._2972) or 1286405_._4_._peg_._3321 or (1286405_._4_._peg_._2376 or 1286405_._4_._peg_._2972)

137. Maltodextrin glucosidase (maltopentaose) (rxn08934_c)
   H2O + Maltopentaose <=> D-Glucose + Maltotetraose  (cytosol)
   Genes: 1286405_._4_._peg_._1800 or 1286405_._4_._peg_._2479 or 1286405_._4_._peg_._2480 or 1286405_._4_._peg_._3066

138. D-Glucose-1-phosphate:D-glucose-1-phosphate 6-phosphotransferase (rxn00013_c), EC 2.7.1.41
   2 H+ + 2 Glucose-1-phosphate <=> D-Glucose + D-glucose-1,6-biphosphate  (cytosol)
   Genes: 1286405_._4_._peg_._1815 or 1286405_._4_._peg_._2097

139. Maltodextrin glucosidase (maltohexaose) (rxn08935_c)
   H2O + Maltohexaose <=> D-Glucose + Maltopentaose  (cytosol)
   Genes: 1286405_._4_._peg_._1800 or 1286405_._4_._peg_._2479 or 1286405_._4_._peg_._2480 or 1286405_._4_._peg_._3066

140. Maltodextrin glucosidase (maltotetraose) (rxn08933_c)
   H2O + Maltotetraose <=> D-Glucose + Amylotriose  (cytosol)
   Genes: 1286405_._4_._peg_._1800 or 1286405_._4_._peg_._2479 or 1286405_._4_._peg_._2480 or 1286405_._4_._peg_._3066

141. D-glucose aldose-ketose-isomerase (rxn00223_c), EC 5.3.1.5
   D-Glucose <=> D-Fructose  (cytosol)
   Genes: 1286405_._4_._peg_._263

142. ATP:D-fructose 6-phosphotransferase (rxn00547_c), EC 2.7.1.1, 2.7.1.4
   ATP + D-Fructose <=> ADP + H+ + D-fructose-6-phosphate  (cytosol)
   Genes: 1286405_._4_._peg_._3116

143. ITP:D-fructose-6-phosphate 1-phosphotransferase (rxn00557_c), EC 2.7.1.11
   ITP + D-fructose-6-phosphate <=> H+ + IDP + D-fructose-1,6-bisphosphate  (cytosol)
   Genes: 1286405_._4_._peg_._349

144. UTP:D-fructose-6-phosphate 1-phosphotransferase (rxn00556_c), EC 2.7.1.11
   UTP + D-fructose-6-phosphate <=> UDP + H+ + D-fructose-1,6-bisphosphate  (cytosol)
   Genes: 1286405_._4_._peg_._349

145. ADP:D-fructose-6-phosphate 1-phosphotransferase (rxn04043_c), EC 2.7.1.146
   ADP + D-fructose-6-phosphate <=> AMP + 2 H+ + D-fructose-1,6-bisphosphate  (cytosol)
   Genes: 1286405_._4_._peg_._2421

146. CTP:D-fructose-6-phosphate 1-phosphotransferase (rxn00554_c), EC 2.7.1.11
   CTP + D-fructose-6-phosphate <=> H+ + CDP + D-fructose-1,6-bisphosphate  (cytosol)
   Genes: 1286405_._4_._peg_._349

147. D-Mannitol-1-phosphate:NAD+ 5-oxidoreductase (rxn00546_c), EC 1.1.1.17
   NAD + D-mannitol-1-phosphate <=> NADH + H+ + D-fructose-6-phosphate  (cytosol)
   Genes: 1286405_._4_._peg_._2001 or 1286405_._4_._peg_._2001

148. D-mannose-6-phosphate aldose-ketose-isomerase (rxn00559_c), EC 5.3.1.8
   D-mannose-6-phosphate <=> D-fructose-6-phosphate  (cytosol)
   Genes: 1286405_._4_._peg_._2371

149. D-glucose-6-phosphate aldose-ketose-isomerase (rxn00558_c), EC 5.3.1.9
   D-glucose-6-phosphate <=> D-fructose-6-phosphate  (cytosol)
   Genes: 1286405_._4_._peg_._263

150. Maltodextrin glucosidase (maltoheptaose) (rxn08936_c)
   H2O + Maltoheptaose <=> D-Glucose + Maltohexaose  (cytosol)
   Genes: 1286405_._4_._peg_._1800 or 1286405_._4_._peg_._2479 or 1286405_._4_._peg_._2480 or 1286405_._4_._peg_._3066

151. beta-glucosidase (methyl-alpha-D-glucoside) (rxn09978_c), EC 3.2.1.21
   H2O + alpha-Methyl-D-glucoside <=> D-Glucose + Methanol  (cytosol)
   Genes: 1286405_._4_._peg_._2724

152. beta-glucosidase (rxn09979_c), EC 3.2.1.21
   H2O + beta-Methylglucoside <=> D-Glucose + Methanol  (cytosol)
   Genes: 1286405_._4_._peg_._2724